Pyruvate metabolism in Salmonella enterica subsp enterica serovar Agona str 36 H 00
Subsystem of AGORA2 Salmonella enterica subsp enterica serovar Agona str 36 H 00, a genome-scale metabolic model of Salmonella enterica subsp enterica serovar Agona str 36 H 00, version 2.01. It holds 33 reactions and 64 genes.

reaction | equation | compartment | EC | gene rule | PMID
2HAGH: S-(2-Hydroxyacyl)glutathione hydrolase | H2O + S-(2-Hydroxyacyl)glutathione <=> 2-Hydroxy carboxylate + Reduced glutathione | cytosol | - | WP_000286123.1 | -
LGTHL: Lactoylglutathione Lyase | Reduced glutathione + methylglyoxal => (R)-S-lactoylglutathionate(1-) | cytosol | 4.4.1.5 | WP_001237787.1 or SA36_RS12585 | -
GLYOX: Hydroxyacylglutathione Hydrolase | H2O + (R)-S-lactoylglutathionate(1-) => Reduced glutathione + H+ + D-lactate | cytosol | 3.1.2.6 | (SA36_RS28105 or WP_001052773.1) or WP_000286123.1 | -
D_LACD: D-Lactate dehydrogenase irreversible | 2 Ferricytochrome c + D-lactate => 2 Ferrocytochrome C + 2 H+ + Pyruvate | cytosol | 1.1.2.4, 1.1.2.5 | WP_000095234.1 or SA36_RS23625 or SA36_RS17895 | -
ACHBS: 2-aceto-2-hydroxybutanoate synthase | 2-Oxobutanoate + H+ + Pyruvate => (S)-2-Aceto-2-hydroxybutanoate + CO2 | cytosol | 2.2.1.6 | WP_000168438.1 | -
ACTLDCCL: acetylenedicarboxylate carboxy-lyase (pyruvate-forming) | Acetylenedicarboxylate + H2O + H+ <=> CO2 + Pyruvate | cytosol | - | WP_001173237.1 | -
LDH_D: D-Lactate Dehydrogenase | D-lactate + NAD+ <=> H+ + NADH + Pyruvate | cytosol | 1.1.1.28 | (SA36_RS17895 or SA36_RS23625 or WP_000095234.1) or (SA36_RS23625 or WP_000095234.1 or SA36_RS17895) | -
PFL: pyruvate formate lyase | CoA + Pyruvate => Acetyl-CoA + Formate | cytosol | 2.3.1.54 | (SA36_RS13570 or SA36_RS15730 or SA36_RS21120) or (SA36_RS21110 or SA36_RS13565) | -
ACALD: acetaldehyde dehydrogenase (acetylating) | Acetaldehyde + CoA + NAD+ <=> Acetyl-CoA + H+ + NADH | cytosol | 1.2.1.10 | SA36_RS18400 or SA36_RS20340 | -
ACCOACL: Acetyl-CoA:carbon-dioxide ligase (ADP-forming) | Acetyl-CoA + Carboxybiotin-carboxyl-carrier protein => Holocarboxylase (biotin covalent bound to Lys residue of apoC) + Malonyl-CoA | cytosol | 6.4.1.2 | SA36_RS07585 and SA36_RS26905 | -
POR4: Pyruvate-flavodoxin oxidoreductase (EC 1.2.7.-) | Acetyl-CoA + CO2 + Reduced ferredoxin <=> CoA + Oxidized ferredoxin + H+ + Pyruvate | cytosol | 1.2.7.1 | SA36_RS17910 | -
POX: pyruvate oxidase | H2O + Pyruvate + Ubiquinone-8 => Acetate + CO2 + Ubiquinol-8 | cytosol | 1.2.2.2 | SA36_RS13340 | -
ACKr: acetate kinase | Acetate + ATP <=> Acetyl phosphate + ADP | cytosol | 2.7.2.1 | (SA36_RS07730 or WP_000095689.1 or SA36_RS15725) or (WP_001001854.1 or WP_000120647.1 or SA36_RS15725) | -
ACYP_2: acylphosphatase (2) | Acetyl phosphate + H2O => Acetate + H+ + phosphate | cytosol | 3.6.1.7 | SA36_RS21410 | -
PPIACPT: Pyrophosphate:acetate phosphotransferase | Acetate + Diphosphate => Acetyl phosphate + phosphate | cytosol | - | WP_000428749.1 or SA36_RS27160 or WP_000855343.1 or SA36_RS10785 | -
PTAr: phosphotransacetylase | Acetyl-CoA + phosphate <=> Acetyl phosphate + CoA | cytosol | 2.3.1.8 | SA36_RS07725 or WP_000086692.1 | -
PYRDC: pyruvate decarboxylase | H+ + Pyruvate => Acetaldehyde + CO2 | cytosol | 4.1.1.1 | SA36_RS07400 or SA36_RS07400 | -
PYROX: pyruvate oxidase | H+ + O2 + phosphate + Pyruvate => Acetyl phosphate + CO2 + Hydrogen peroxide | cytosol | 1.2.3.3 | WP_000815324.1 | -
LDH_D2: D-lactate dehydrogenase | D-lactate + Ubiquinone-8 => Pyruvate + Ubiquinol-8 | cytosol | 1.1.2.4 | WP_000095234.1 or SA36_RS23625 or SA36_RS17895 | -
AACGLYDH: aldehyde dehydrogenase (aminoacetaldehyde, nad[c]) | Aminoacetaldehyde + H2O + NAD+ <=> Glycine + 2 H+ + NADH | cytosol | 1.2.1.3 | WP_000183988.1 or WP_001097674.1 or WP_001075642.1 or WP_000985847.1 or WP_000153505.1 or SA36_RS09795 | -
ACTNR: (R)-Acetoin racemase | (R)-Acetoin <=> (S)-Acetoin | cytosol | - | SA36_RS28200 or SA36_RS25335 or WP_000816286.1 | -
AKGS: 2-Oxogluterate synthase | CO2 + NADH + Succinyl-CoA => 2-Oxoglutarate + CoA + NAD+ | cytosol | 1.2.4.2, 1.8.1.4, 2.3.1.61 | SA36_RS08160 or SA36_RS08165 or WP_000972961.1 | -
ALCD19: alcohol dehydrogenase (glycerol) | D-Glyceraldehyde + H+ + NADH <=> Glycerol + NAD+ | cytosol | 1.1.1.1 | SA36_RS27065 or WP_000864936.1 or SA36_RS18400 or WP_000152567.1 or SA36_RS17480 | -
HEDCHL: 2-Hydroxyethylenedicarboxylate hydro-lyase | enol-Oxaloacetate <=> Acetylenedicarboxylate + H2O | cytosol | - | WP_001173237.1 | -
LCADi: Lactaldehyde Dehydrogenase | H2O + (S)-lactaldehyde + NAD+ => 2 H+ + L-lactate + NADH | cytosol | 1.2.1.22 | SA36_RS14345 or SA36_RS24395 | -
LACL: S lactate acetaldehyde lyase formate forming | L-lactate => Acetaldehyde + Formate | cytosol | - | SA36_RS16545 | -
L_LACD: L-Lactate dehydrogenase, irreversible | 2 Ferricytochrome c + L-lactate => 2 Ferrocytochrome C + 2 H+ + Pyruvate | cytosol | - | SA36_RS14270 | -
L_LACD2: L-Lactate dehydrogenase (ubiquinone) | L-lactate + Ubiquinone-8 => Pyruvate + Ubiquinol-8 | cytosol | 1.1.2.3 | SA36_RS14270 | -
L_LACD3: L-Lactate dehydrogenase (menaquinone) | L-lactate + Menaquinone 8 => Menaquinol 8 + Pyruvate | cytosol | 1.1.2.3 | SA36_RS14270 | -
LCAR2: Lactaldehyde reductase (glycolaldehyde) | glycolaldehyde + H+ + NADH <=> 1,2-Ethanediol + NAD+ | cytosol | - | WP_000009261.1 or SA36_RS09050 or WP_000013562.1 | -
ME2: Malic Enzyme (NADP) | L-malate + NADP+ => CO2 + NADPH + Pyruvate | cytosol | 1.1.1.40 | SA36_RS20380 or WP_000344299.1 | -
MGSA: Methylglyoxal Synthase | Dihydroxyacetone phosphate => methylglyoxal + phosphate | cytosol | 4.2.3.3 | SA36_RS21375 or WP_000424187.1 | -
PPC: phosphoenolpyruvate carboxylase | CO2 + H2O + Phosphoenolpyruvate => H+ + Oxaloacetate + phosphate | cytosol | 4.1.1.31 | SA36_RS25170 or WP_001005548.1 | -

Genes: WP_000286123.1, WP_000183988.1, WP_001097674.1, WP_001075642.1, WP_000985847.1, WP_000153505.1, SA36_RS09795, SA36_RS18400, SA36_RS20340, SA36_RS07585, SA36_RS26905, WP_000168438.1, SA36_RS07730, WP_000095689.1, SA36_RS15725, WP_001001854.1, WP_000120647.1, WP_001173237.1, SA36_RS28200, SA36_RS25335, WP_000816286.1, SA36_RS21410, SA36_RS08160, SA36_RS08165, WP_000972961.1, SA36_RS27065, WP_000864936.1, WP_000152567.1, SA36_RS17480, WP_000095234.1, SA36_RS23625, SA36_RS17895, SA36_RS28105, WP_001052773.1, SA36_RS16545, SA36_RS14345, SA36_RS24395, WP_000009261.1, SA36_RS09050, WP_000013562.1, WP_001237787.1, SA36_RS12585, SA36_RS14270, SA36_RS20380, WP_000344299.1, SA36_RS21375, WP_000424187.1, SA36_RS13570, SA36_RS15730, SA36_RS21120, SA36_RS21110, SA36_RS13565, SA36_RS17910, SA36_RS13340, SA36_RS25170, WP_001005548.1, WP_000428749.1, SA36_RS27160, WP_000855343.1, SA36_RS10785, SA36_RS07725, WP_000086692.1, SA36_RS07400, WP_000815324.1